Pathway: Vitamin B6 metabolism - Neisseria meningitidis 510612 (serogroup A)
KEGG pathway nmx00750
Organism: Neisseria meningitidis 510612 (serogroup A) (Prokaryotes > Bacteria > Betaproteobacteria > Neisseria)
Derived from the reference map by orthology, which does not show that the pathway is active here.
Only part of this genome's gene assignments is listed here.
Class: Metabolism > Metabolism of cofactors and vitamins

Pyridoxal phosphate biosynthesis, erythrose-4P => pyridoxal-P (module M00124, partly present):
Step 1: D-Erythrose 4-phosphate <=> 4-Phospho-D-erythronate. Reaction R01825.
Step 2: 4-Phospho-D-erythronate <=> 2-Oxo-3-hydroxy-4-phosphobutanoate. Reaction R04210.
Step 3: 2-Oxo-3-hydroxy-4-phosphobutanoate <=> O-Phospho-4-hydroxy-L-threonine. O-Phospho-4-hydroxy-L-threonine + 2-Oxoglutarate <=> 2-Oxo-3-hydroxy-4-phosphobutanoate + L-Glutamate (R05085, EC 2.6.1.52). Catalysed by phosphoserine aminotransferase: serC (NMA510612_2127).
Step 4: O-Phospho-4-hydroxy-L-threonine => 2-Amino-3-oxo-4-phosphonooxybutyrate. O-Phospho-4-hydroxy-L-threonine + NAD+ <=> 2-Amino-3-oxo-4-phosphonooxybutyrate + NADH + H+ (R05681, EC 1.1.1.262). Catalysed by 4-hydroxythreonine-4-phosphate dehydrogenase: pdxA (NMA510612_0093).
Step 5: 2-Amino-3-oxo-4-phosphonooxybutyrate => 3-Amino-2-oxopropyl phosphate. 2-Amino-3-oxo-4-phosphonooxybutyrate <=> 3-Amino-2-oxopropyl phosphate + CO2 (R07406, EC 1.1.1.262). Catalysed by 4-hydroxythreonine-4-phosphate dehydrogenase: pdxA.
Step 6: 3-Amino-2-oxopropyl phosphate => Pyridoxine phosphate. 3-Amino-2-oxopropyl phosphate + 1-Deoxy-D-xylulose 5-phosphate <=> Pyridoxine phosphate + Orthophosphate + 2 H2O (R05838, EC 2.6.99.2). Catalysed by pyridoxine 5-phosphate synthase: pdxJ (NMA510612_2293).
Step 7: Pyridoxine phosphate => Pyridoxal phosphate. Pyridoxine phosphate + Oxygen <=> Hydrogen peroxide + Pyridoxal phosphate (R00278, EC 1.4.3.5). Catalysed by pyridoxamine 5'-phosphate oxidase: pdxH (NMA510612_1741).

Further reactions:
O-Phospho-4-hydroxy-L-threonine => 4-Hydroxy-L-threonine. O-Phospho-4-hydroxy-L-threonine + H2O <=> 4-Hydroxy-L-threonine + Orthophosphate (R05086, EC 4.2.3.1). Catalysed by threonine synthase: thrC (NMA510612_1593).
Pyridoxine <=> Pyridoxal. Pyridoxine + Oxygen <=> Pyridoxal + Hydrogen peroxide (R01711, EC 1.4.3.5). Catalysed by pyridoxamine 5'-phosphate oxidase: pdxH.
Pyridoxamine phosphate => Pyridoxal phosphate. Pyridoxamine phosphate + H2O + Oxygen <=> Pyridoxal phosphate + Ammonia + Hydrogen peroxide (R00277, EC 1.4.3.5). Catalysed by pyridoxamine 5'-phosphate oxidase: pdxH.
Pyridoxamine <=> Pyridoxal. Pyridoxamine + H2O + Oxygen <=> Pyridoxal + Ammonia + Hydrogen peroxide (R01710, EC 1.4.3.5). Catalysed by pyridoxamine 5'-phosphate oxidase: pdxH.
